Pantothenate and CoA biosynthesis in Senegalimassilia anaerobia JC110
Subsystem of 1034345.3 (emmamglass/ProbioticsAndWomensHealth), a genome-scale metabolic model of Senegalimassilia anaerobia JC110. It holds 13 reactions and 12 genes.
The model file names no subsystems; reactions are grouped by the subsystem or pathway that their identifiers have in BiGG, VMH, KEGG or MetaCyc, so a group may be only a fragment of its pathway.
Identifiers like ele:Elen_1876 are KEGG genes, often of other species, which seem to stand in for this genome's matching genes.

1. Acetolactate Synthase (rxn33164_c), EC 2.2.1.6
   2 Pyruvate + H+ => ALCTT + CO2  (cytosol)
   Genes: ele:Elen_1876 or ele:Elen_1877

2. 2,3-Dihydroxy-3-Methylbutanoate:Nadp+ Oxidoreductase (Isomerizing) (rxn33637_c), EC 1.1.1.86
   NADPH + H+ + ALCTT <=> NADP + 2,3-Dihydroxy-isovalerate  (cytosol)
   Genes: cbac:JI75_04215

3. 2,3-Dihydroxy-3-methylbutanoate hydro-lyase (rxn32553_c), EC 4.2.1.9
   2,3-Dihydroxy-isovalerate => H2O + 3-Methyl-2-oxobutanoate  (cytosol)
   Genes: ele:Elen_1878

4. 3-CH3-2-OXOBUTANOATE-OH-CH3-XFER-RXN (rxn30578_c), EC 2.1.2.11
   H2O + 3-Methyl-2-oxobutanoate + 5-10-Methylenetetrahydrofolate <=> 2-Dehydropantoate + Tetrahydrofolate  (cytosol)
   Genes: cno:NT01CX_1071

5. ATP:pantothenate 4'-phosphotransferase (rxn02128_c), EC 2.7.1.33, 2.7.1.34
   Pantetheine + ATP <=> Phosphopantetheine + ADP + H+  (cytosol)
   Genes: ele:Elen_2865 or ele:Elen_1724

6. Dephospho-CoA nucleotidohydrolase (rxn02176_c), EC 3.6.1.9
   Dephospho-CoA + H2O <=> Phosphopantetheine + AMP + 2 H+  (cytosol)
   Genes: pphr:APZ00_18185

7. Pantetheine-Phosphate Adenylyltransferase (rxn32643_c), EC 2.7.7.3
   ATP + Phosphopantetheine => PPi + Dephospho-CoA  (cytosol)
   Genes: ele:Elen_1356

8. Dephospho-Coa Kinase (rxn33067_c), EC 2.7.1.24
   ATP + Dephospho-CoA => ADP + CoA + H+  (cytosol)
   Genes: ele:Elen_2519

9. ATP:pantothenate 4'-phosphotransferase (rxn12510_c), EC 2.7.1.33
   PAN + ATP <=> 4-phosphopantothenate + ADP + H+  (cytosol)
   Genes: ele:Elen_2865 or ele:Elen_1724

10. (R)-4'-Phosphopantothenate:L-Cysteine Ligase (rxn09177_c), EC 6.3.2.5
   4-phosphopantothenate + CTP + L-Cysteine => PPi + CMP + 2 H+ + (R)-4'-Phosphopantothenoyl-L-cysteine  (cytosol)
   Genes: eyy:EGYY_14760

11. ATP:pantothenate 4'-phosphotransferase (rxn03047_c), EC 2.7.1.33
   N-Pantothenoylcysteine + ATP <=> (R)-4'-Phosphopantothenoyl-L-cysteine + ADP + H+  (cytosol)
   Genes: ele:Elen_2865 or ele:Elen_1724

12. N-[(R)-4'-Phosphopantothenoyl]-L-cysteine carboxy-lyase (rxn02341_c), EC 4.1.1.36
   (R)-4'-Phosphopantothenoyl-L-cysteine + H+ => CO2 + Phosphopantetheine  (cytosol)
   Genes: eyy:EGYY_14760

13. CoA:apo-[acyl-carrier-protein] pantetheinephosphotransferase (rxn06023_c), EC 2.7.8.-, 2.7.8.7
   apo-ACP + CoA <=> Adenosine 3-5-bisphosphate + ACP  (cytosol)
   Genes: eyy:EGYY_21810

Genes: pphr:APZ00_18185, ele:Elen_1876, ele:Elen_1877, ele:Elen_2865, ele:Elen_1724, ele:Elen_1878, ele:Elen_1356, eyy:EGYY_21810, ele:Elen_2519, eyy:EGYY_14760, cno:NT01CX_1071, cbac:JI75_04215